EMBL GEMs Streptococcus pneumoniae R6: Sterol Biosynthesis
Organism: Streptococcus pneumoniae R6
6 reactions and 3 genes.
The model file names no subsystems; reactions are grouped by the subsystem or pathway that their identifiers have in BiGG, VMH, KEGG or MetaCyc, so a group may be only a fragment of its pathway.

reaction | equation | compartment | EC | gene rule | PMID
Mevalonate kinase  atp | ATP + R Mevalonate -> ADP + H+ + R 5 Phosphomevalonate | cytosol | 2.7.1.36 | NP_357932.1 | -
Phosphomevalonate kinase | ATP + R 5 Phosphomevalonate -> ADP + R 5 Diphosphomevalonate | cytosol | 2.7.4.2 | NP_357934.1 | -
Diphosphomevalonate decarboxylase | ATP + R 5 Diphosphomevalonate -> ADP + CO2 + Isopentenyl diphosphate + Phosphate | cytosol | 4.1.1.33 | NP_357933.1 | -
Mevalonate kinase  ctp | CTP + R Mevalonate -> CDP + H+ + R 5 Phosphomevalonate | cytosol | 2.7.1.36 | NP_357932.1 | -
Mevalonate kinase  gtp | GTP + R Mevalonate -> GDP + H+ + R 5 Phosphomevalonate | cytosol | 2.7.1.36 | NP_357932.1 | -
Mevalonate kinase  utp | UTP + R Mevalonate -> H+ + UDP + R 5 Phosphomevalonate | cytosol | 2.7.1.36 | NP_357932.1 | -

Genes: NP_357933.1, NP_357932.1, NP_357934.1